KBase model GCF_000190575.1: Citrate cycle (TCA cycle)
Organism: Phocaeicola salanitronis DSM 18170
8 reactions and 5 genes.
The model file names no subsystems; reactions are grouped by the subsystem or pathway that their identifiers have in BiGG, VMH, KEGG or MetaCyc, so a group may be only a fragment of its pathway.

1. (S)-malate:NAD+ oxidoreductase, EC 1.1.1.299, 1.1.1.37
   NAD + L-Malate ⇌ NADH + Oxaloacetate + H+  (cytosol)
   Genes: BACSA_RS14205

2. acetyl-CoA:oxaloacetate C-acetyltransferase (thioester-hydrolysing), EC 2.3.3.1, 2.3.3.16, 2.3.3.3
   H2O + Acetyl-CoA + Oxaloacetate → CoA + H+ + Citrate  (cytosol)
   Genes: BACSA_RS00565

3. citrate hydro-lyase (cis-aconitate-forming), EC 4.2.1.3, 4.2.1.4
   Citrate ⇌ H2O + cis-Aconitate  (cytosol)
   Genes: BACSA_RS00575

4. isocitrate hydro-lyase (cis-aconitate-forming), EC 4.2.1.3
   Isocitrate ⇌ H2O + cis-Aconitate  (cytosol)
   Genes: BACSA_RS00575

5. (S)-malate hydro-lyase (fumarate-forming), EC 4.2.1.2
   L-Malate ⇌ H2O + Fumarate  (cytosol)
   Genes: BACSA_RS14450

6. Isocitrate:NADP+ oxidoreductase (decarboxylating), EC 1.1.1.42
   NADP + Isocitrate ⇌ NADPH + H+ + Oxalosuccinate  (cytosol)
   Genes: BACSA_RS00570

7. oxalosuccinate carboxy-lyase (2-oxoglutarate-forming), EC 1.1.1.42, 4.1.1.-
   H+ + Oxalosuccinate → CO2 + 2-Oxoglutarate  (cytosol)
   Genes: BACSA_RS00570

8. Pyruvate:carbon-dioxide ligase (ADP-forming), EC 6.4.1.1
   ATP + Pyruvate + H2CO3 → ADP + Phosphate + Oxaloacetate + H+  (cytosol)

Genes: BACSA_RS00570, BACSA_RS14205, BACSA_RS14450, BACSA_RS00575, BACSA_RS00565